One subsystem of 1260.177 (emmamglass/Bacterial_Pathogens_GENRE_Database), a genome-scale metabolic model of Finegoldia magna: 11 reactions and 9 genes.
The model file names no subsystems; reactions are grouped by the subsystem or pathway that their identifiers have in BiGG, VMH, KEGG or MetaCyc, so a group may be only a fragment of its pathway.
Identifiers like fma:FMG_0730 are KEGG genes, often of other species, which seem to stand in for this genome's matching genes.

1. (E)-4-hydroxy-3-methylbut-2-en-1-yl-diphosphate:oxidized ferredoxin, EC 1.17.7.1
   2-C-methyl-D-erythritol2-4-cyclodiphosphate + 2 H+ + 2 Reducedferredoxin ⇌ 1-Hydroxy-2-methyl-2-butenyl 4-diphosphate + H2O + 2 Oxidizedferredoxin  (cytosol)
   Genes: fma:FMG_0730

2. (E)-4-hydroxy-3-methylbut-2-en-1-yl diphosphate reductase, EC 1.17.1.2
   NADH + H+ + 1-Hydroxy-2-methyl-2-butenyl 4-diphosphate → DMAPP + H2O + NAD  (cytosol)
   Genes: piv:NCTC13079_00754

3. Isopentenylpyrophosphate Isomerase, EC 5.3.3.2
   Isopentenyldiphosphate ⇌ DMAPP  (cytosol)
   Genes: fma:FMG_1144

4. (2E,6E)-farnesyl diphosphate synthetase, EC 2.5.1.1
   Isopentenyldiphosphate + DMAPP → PPi + H+ + Geranyldiphosphate  (cytosol)
   Genes: fma:FMG_0840

5. (2E,6E)-farnesyl diphosphate synthase, EC 2.5.1.10
   Geranyldiphosphate + Isopentenyldiphosphate → PPi + H+ + Farnesyldiphosphate  (cytosol)
   Genes: fma:FMG_0840

6. Heppp Synthase, EC 2.5.1.30
   Farnesyldiphosphate + 4 Isopentenyldiphosphate → all-trans-Heptaprenyl diphosphate + 4 PPi + 4 H+  (cytosol)
   Genes: sth:STH903 or fma:FMG_0356

7. Trans,Trans-Farnesyl-Diphosphate:Isopentenyl-Diphosphate Farnesyltranstransferase, EC 2.5.1.29
   Isopentenyldiphosphate + Farnesyldiphosphate → Geranylgeranyl diphosphate + PPi + H+  (cytosol)
   Genes: fma:FMG_0840

8. (E)-4-hydroxy-3-methylbut-2-en-1-yl diphosphate reductase, EC 1.17.1.2
   NADPH + H+ + 1-Hydroxy-2-methyl-2-butenyl 4-diphosphate → H2O + NADP + Isopentenyldiphosphate  (cytosol)
   Genes: piv:NCTC13079_00754

9. Di-Trans,Poly-Cis-Decaprenyl-Diphosphate:Isopentenyl-Diphosphate, EC 2.5.1.31
   7 Isopentenyldiphosphate + trans,trans,cis-Geranylgeranyl diphosphate → 7 PPi + 7 H+ + Bactoprenyl diphosphate  (cytosol)
   Genes: fma:FMG_0727

10. 2-C-methyl-D-erythritol 2,4-cyclodiphosphate synthase, EC 4.6.1.12
   CMP + 2-C-methyl-D-erythritol2-4-cyclodiphosphate → 2-phospho-4--cytidine5-diphospho-2-C-methyl-D-erythritol  (cytosol)
   Genes: fma:FMG_1229

11. Cdp-Me Kinase, EC 2.7.1.148
   4--cytidine5-diphospho-2-C-methyl-D-erythritol + ATP ⇌ ADP + H+ + 2-phospho-4--cytidine5-diphospho-2-C-methyl-D-erythritol  (cytosol)
   Genes: fma:FMG_0552

Genes: fma:FMG_0730, fma:FMG_0727, piv:NCTC13079_00754, fma:FMG_1144, fma:FMG_1229, fma:FMG_0552, sth:STH903, fma:FMG_0356, fma:FMG_0840

Subsystem: Terpenoid backbone biosynthesis